One subsystem of EMBL GEMs Coprococcus comes ATCC 27758, a genome-scale metabolic model of Coprococcus comes ATCC 27758: 20 reactions and 18 genes.
The model file names no subsystems; reactions are grouped by the subsystem or pathway that their identifiers have in BiGG, VMH, KEGG or MetaCyc, so a group may be only a fragment of its pathway.

reaction | equation | compartment | EC | gene rule | PMID
Adenylosuccinate synthase | L-Aspartate + GTP + IMP => N6-(1,2-Dicarboxyethyl)-AMP + GDP + 2 H+ + Phosphate | cytosol | 6.3.4.4 | - | -
Adenylsuccinate lyase | N6-(1,2-Dicarboxyethyl)-AMP <=> AMP + Fumarate | cytosol | 4.3.2.2 | purB [WP_044999258_1] | -
Adenylosuccinate lyase | (S)-2-[5-Amino-1-(5-phospho-D-ribosyl)imidazole-4-carboxamido]succinate <=> 5-Amino-1-(5-Phospho-D-ribosyl)imidazole-4-carboxamide + Fumarate | cytosol | 4.3.2.2 | purB [WP_044999258_1] | -
Phosphoribosylaminoimidazolecarboxamide formyltransferase | 10-Formyltetrahydrofolate + 5-Amino-1-(5-Phospho-D-ribosyl)imidazole-4-carboxamide <=> 5-Formamido-1-(5-phospho-D-ribosyl)imidazole-4-carboxamide + 5,6,7,8-Tetrahydrofolate | cytosol | 2.1.2.3 | NQ556_RS12190 [WP_008373294_1] | -
IMP cyclohydrolase | H2O + IMP <=> 5-Formamido-1-(5-phospho-D-ribosyl)imidazole-4-carboxamide | cytosol | 3.5.4.10 | NQ556_RS12190 [WP_008373294_1] | -
Phosphoribosylglycinamide formyltransferase | 10-Formyltetrahydrofolate + N1-(5-Phospho-D-ribosyl)glycinamide <=> N2-Formyl-N1-(5-phospho-D-ribosyl)glycinamide + H+ + 5,6,7,8-Tetrahydrofolate | cytosol | 2.1.2.2 | purN [WP_008372931_1] | -
Phosphoribosylformylglycinamidine synthase | ATP + N2-Formyl-N1-(5-phospho-D-ribosyl)glycinamide + L-Glutamine + H2O => ADP + 2-(Formamido)-N1-(5-phospho-D-ribosyl)acetamidine + L-Glutamate + H+ + Phosphate | cytosol | 6.3.5.3 | - | -
Phosphoribosylaminoimidazole synthase | ATP + 2-(Formamido)-N1-(5-phospho-D-ribosyl)acetamidine => ADP + 5-amino-1-(5-phospho-D-ribosyl)imidazole + 2 H+ + Phosphate | cytosol | 6.3.3.1 | purM [WP_044999102_1] | -
Aspartate carbamoyltransferase | L-Aspartate + Carbamoyl phosphate => N-Carbamoyl-L-aspartate + H+ + Phosphate | cytosol | 2.1.3.2 | NQ556_RS10050 [WP_008374977_1] and pyrB [WP_022220369_1] | -
Dihydroorotase | (S)-Dihydroorotate + H2O <=> N-Carbamoyl-L-aspartate + H+ | cytosol | 3.5.2.3 | iadA [WP_008371710_1] or NQ556_RS04335 [WP_008372000_1] | -
CTP synthase (glutamine) | ATP + L-Glutamine + H2O + UTP => ADP + CTP + L-Glutamate + 2 H+ + Phosphate | cytosol | 6.3.4.2 | NQ556_RS11305 [WP_022220297_1] | -
Dihydoorotic acid dehydrogenase  irreversible | (S)-Dihydroorotate + O2 => Hydrogen peroxide + Orotate | cytosol | 1.3.99.11 | - | -
Orotate phosphoribosyltransferase | Orotidine 5'-phosphate + Diphosphate <=> Orotate + 5-Phospho-alpha-D-ribose 1-diphosphate | cytosol | 2.4.2.10 | pyrE [WP_008372917_1] | -
Glutamine phosphoribosyldiphosphate amidotransferase | L-Glutamine + H2O + 5-Phospho-alpha-D-ribose 1-diphosphate => L-Glutamate + Diphosphate + 5-Phospho-beta-D-ribosylamine | cytosol | 2.4.2.14 | NQ556_RS11000 [WP_008374567_1] or purF [WP_044999256_1] | -
Phosphoribosylglycinamide synthase | ATP + Glycine + 5-Phospho-beta-D-ribosylamine <=> ADP + N1-(5-Phospho-D-ribosyl)glycinamide + H+ + Phosphate | cytosol | 6.3.4.13 | purD [WP_044999055_1] | -
IMP dehydrogenase | H2O + IMP + NAD+ => H+ + NADH + Xanthosine 5'-phosphate | cytosol | 1.1.1.205 | NQ556_RS14670 [WP_008368713_1] or guaB [WP_008375034_1] | -
GMP synthase | ATP + L-Glutamine + H2O + Xanthosine 5'-phosphate => AMP + L-Glutamate + GMP + 2 H+ + Diphosphate | cytosol | 6.3.5.2 | guaA [WP_008374035_1] | -
Guanylate kinase  GMPdATP | DATP + GMP <=> DADP + GDP | cytosol | 2.7.4.8 | WP_008375134.1 | -
Orotidine-5'-phosphate decarboxylase | H+ + Orotidine 5'-phosphate => CO2 + UMP | cytosol | 4.1.1.23 | pyrF [WP_008372910_1] | -
Phosphoribosylaminoimidazolesuccinocarboxamide synthase | 5-amino-1-(5-phospho-D-ribosyl)imidazole-4-carboxylate + L-Aspartate + ATP => (S)-2-[5-Amino-1-(5-phospho-D-ribosyl)imidazole-4-carboxamido]succinate + ADP + H+ + Phosphate | cytosol | 6.3.2.6 | - | -

Genes: purB, NQ556_RS12190, NQ556_RS10050, pyrB, NQ556_RS11305, iadA, NQ556_RS04335, purN, WP_008375134.1, NQ556_RS11000, purF, guaA, NQ556_RS14670, guaB, pyrF, pyrE, purD, purM

Subsystem: Purine and Pyrimidine Biosynthesis